N-glycan degradation in Cutibacterium acnes HL096PA3
Subsystem of AGORA2 Cutibacterium acnes HL096PA3, a genome-scale metabolic model of Cutibacterium acnes HL096PA3, version 2.01. It holds 5 reactions and 6 genes.

1. beta-D-mannoside mannohydrolase
   beta-D-Mannoside + Water <=> D-Mannose + ROH  (cytosol)
   Genes: WP_002515559.1 or HMPREF9337_RS05215

2. D-Glucoside glucohydrolase, EC 3.2.1.20, 3.2.1.22
   D-Glucoside + Water <=> D-glucose + ROH  (cytosol)
   Genes: HMPREF9337_RS05215 or WP_002515559.1

3. beta-L-galactose-1-phosphate phosphohydrolase
   D-galactopyranose 1-phosphate + Water <=> L-Galactose + hydrogenphosphate  (cytosol)
   Genes: WP_032497236.1

4. D-Fuconate hydro-lyase
   D-Fuconate <=> 2-Dehydro-3-deoxy-D-fuconate + Water  (cytosol)
   Genes: WP_002518528.1

5. D-Galactosyl-N-acetyl-D-galactosaminyl-(N-acetylneuraminyl)-D- galactosyl-D-glucosylceramide galactohydrolase
   ganglioside GM1 + Water <=> N-Acetyl-D-galactosaminyl-1,4-beta-N-acetylneuraminyl-2,3-alpha-D- galactosyl-1,4-beta-D-glucosylceramide + D-Galactose  (cytosol)
   Genes: HMPREF9337_RS08995 or WP_002516535.1

Genes: WP_002515559.1, HMPREF9337_RS05215, WP_032497236.1, WP_002518528.1, HMPREF9337_RS08995, WP_002516535.1